A KEGG organism pathway
Organism: Staphylococcus aureus subsp. aureus TCH60 (Prokaryotes > Bacteria > Bacilli > Staphylococcus)
Projected from a reference pathway through KEGG orthologs, so not all of it need apply to this organism.

## Reaction sequence 1
(1) Nitrate => Nitrite. Nitrite + Acceptor + H2O <=> Nitrate + Reduced acceptor (R00798, EC 1.7.99.-). Catalysed by nitrate reductase / nitrite oxidoreductase, alpha subunit: HMPREF0772_10790; nitrate reductase / nitrite oxidoreductase, beta subunit: narH (HMPREF0772_10791); nitrate reductase gamma subunit: narI (HMPREF0772_10793). Alternatively: Nitrate + Hydroquinone <=> Nitrite + Quinone + H2O (R09497, EC 1.7.5.1). Catalysed by nitrate reductase / nitrite oxidoreductase, alpha subunit: HMPREF0772_10790; nitrate reductase / nitrite oxidoreductase, beta subunit: narH; nitrate reductase gamma subunit: narI.
(2) Nitrite => Ammonia. Ammonia + 3 NAD+ + 2 H2O <=> Nitrite + 3 NADH + 3 H+ (R00787, EC 1.7.1.4). Catalysed by nitrite reductase [NAD(P)H] small subunit: nirD (HMPREF0772_10788); nitrite reductase [NAD(P)H] large subunit: nirB (HMPREF0772_10787).

## Further reactions
* Nitric oxide => Nitrous oxide. 2 Nitric oxide + 2 Ferrocytochrome c + 2 H+ <=> Nitrous oxide + 2 Ferricytochrome c + H2O (R00294, EC 1.7.2.5). Catalysed by nitric oxide reductase subunit B: HMPREF0772_10238.

This pathway is Nitrogen cycle - Staphylococcus aureus subsp. aureus TCH60.
KEGG pathway suq01310
Class: Pathway map

This map is essentially the same as map00910 Nitrogen metabolism, but an emphasis here is how chemical compounds are transformed as a biogeochemical cycle and how different microorganisms are involved in specific transformation processes represented by KEGG module M numbers. They include: nitrogen fixation of converting atmospheric nitrogen to ammonia by diazotrophs, such as Rhizobium and Klebsiella, nitrification or oxidation of ammonia to nitrite and nitrate by denitrifying bacteria, such as Nitrosospira, denitrification or reduction of nitrate ultimately to molecular nitrogen by denitrifying bacteria, such as Pseudomonas, dissimilatory nitrate reduction from nitrate to ammonia by many bacteria including Enterobacteria, and annamox or anaerobic ammonium oxidation for conversion of nitrite and ammonium ion directly to molecular nitrogen by certain Planctomycetota. In the nitrogen cycle, eukaryotes are involved only in the energy-consuming assimilatory nitrate reduction. More details of organism groups responsible for each transformation step can be viewed from Taxonomy mapping.
